One subsystem of Path2Models BMID000000140581, a genome-scale metabolic model of Rhodopseudomonas palustris (strain BisB18): 89 reactions and 128 genes.
The model assigns no subsystems; reactions are grouped by the KEGG pathway of their KEGG reaction, so a group may be only a fragment of its pathway. Arrows are two-way because the pipeline did not curate directions.

1. ATP:pyruvate 2-O-phosphotransferase, EC 2.7.1.40
   pyruvate + ATP ⇌ H(+) + ADP + phosphoenolpyruvate  (intracellular)
   Genes: RPC_2956 or RPC_3982 or RPC_2318 or MetaCyc_GH3E_2994_MONOMER or MetaCyc_GH3E_4038_MONOMER

2. GTP:pyruvate 2-O-phosphotransferase, EC 2.7.1.40
   H(+) + pyruvate + GTP ⇌ H(+) + GDP(2-) + phosphoenolpyruvate  (intracellular)
   Genes: RPC_2956 or RPC_3982 or RPC_2318

3. 2'-Deoxyguanosine 5'-diphosphate:oxidized-thioredoxin 2'-oxidoreductase, EC 1.17.4.1
   thioredoxin + GDP(2-) ⇌ thioredoxin disulfide + H2O + dGDP  (intracellular)
   Genes: RPC_2380 or RPC_3518 or RPC_3519

4. ATP:dGMP phosphotransferase, EC 2.7.4.12, 2.7.4.8
   dGDP + ADP ⇌ ATP + dGMP(2-)  (intracellular)
   Genes: RPC_2305

5. 2'-Deoxyguanosine 5'-monophosphate phosphohydrolase, EC 3.1.3.2, 3.1.3.31, 3.1.3.5, 3.1.3.6, 3.6.1.11
   H2O + dGMP(2-) ⇌ 2'-deoxyguanosine + phosphate  (intracellular)
   Genes: RPC_1152 or RPC_2519

6. dGTP triphosphohydrolase, EC 3.1.5.1
   H2O + dGTP(3-) ⇌ H(+) + triphosphate(4-) + 2'-deoxyguanosine  (intracellular)
   Genes: RPC_2507 or MetaCyc_GH3E_2536_MONOMER

7. ATP:deoxyguanosine 5'-phosphotransferase, EC 2.7.1.113, 2.7.1.74
   H(+) + dGMP(2-) + ADP ⇌ ATP + 2'-deoxyguanosine  (intracellular)
   Genes: RPC_1152 or RPC_2519

8. Deoxyguanosine:orthophosphate ribosyltransferase, EC 2.4.2.1, 2.4.2.4
   guanine + 2-deoxy-alpha-D-ribose 1-phosphate(2-) ⇌ 2'-deoxyguanosine + phosphate  (intracellular)

9. 2'-Deoxyguanosine 5'-triphosphate diphosphohydrolase, EC 3.5.4.25, 3.6.1.-, 3.6.1.19, 3.6.1.23, 3.6.1.55, 3.6.1.56
   H2O + dGTP(3-) ⇌ H(+) + diphosphate(3-) + dGMP(2-)  (intracellular)
   Genes: RPC_0324

10. 5-phosphoribosylamine:diphosphate phospho-alpha-D-ribosyltransferase (glutamate-amidating), EC 2.4.2.14
   H2O + L-glutamine zwitterion + 5-phosphoribosyl diphosphate ⇌ diphosphate(3-) + 5-phosphonato-D-ribosylaminium(1-) + L-glutamate  (intracellular)
   Genes: RPC_2282 or MetaCyc_GH3E_2308_MONOMER

11. Xanthosine-5'-phosphate:L-glutamine amido-ligase (AMP-forming), EC 6.3.4.1, 6.3.5.2
   H2O + 5'-xanthylate(2-) + ATP + L-glutamine zwitterion ⇌ 2 H(+) + diphosphate(3-) + GMP(3-) + AMP + L-glutamate  (intracellular)
   Genes: RPC_0056 or RPC_3063 or MetaCyc_GH3E_57_MONOMER or MetaCyc_GH3E_3101_MONOMER

12. 5'-Phosphoribosylformylglycinamide:L-glutamine amido-ligase (ADP-forming), EC 6.3.5.3
   H2O + ATP + L-glutamine zwitterion + N(2)-formyl-N(1)-(5-phospho-D-ribosyl)glycinamide(2-) ⇌ H(+) + 2-(Formamido)-N1-(5-prime-phosphoribosyl)acetamidine + ADP + L-glutamate + phosphate  (intracellular)
   Genes: RPC_1585 or RPC_1587 or RPC_1591 or MetaCyc_GH3E_1610_MONOMER or MetaCyc_GH3E_1608_MONOMER or MetaCyc_GH3E_1614_MONOMER

13. 2-(Formamido)-N1-(5-phosphoribosyl)acetamidine cyclo-ligase (ADP-forming), EC 6.3.3.1
   H(+) + ATP + 2-(Formamido)-N1-(5-prime-phosphoribosyl)acetamidine ⇌ H(+) + 5-amino-1-(5-phosphonato-D-ribosyl)imidazol-3-ium + ADP + phosphate  (intracellular)
   Genes: RPC_2326 or MetaCyc_GH3E_2352_MONOMER

14. 5-amino-1-(5-phospho-D-ribosyl)imidazole:carbon-dioxide ligase (ADP-forming), EC 6.3.4.18
   2 H(+) + 5-carboxylatoamino-1-(5-O-phosphonato-D-ribosyl)imidazole(3-) + ADP + phosphate ⇌ ATP + 5-amino-1-(5-phosphonato-D-ribosyl)imidazol-3-ium + bicarbonate  (intracellular)
   Genes: RPC_3961 or MetaCyc_GH3E_4017_MONOMER

15. 1-(5-phospho-D-ribosyl)-5-amino-4-imidazolecarboxylate carboxy-lyase, EC 4.1.1.21
   2 H(+) + 5-amino-1-(5-phosphonato-D-ribosyl)imidazole-4-carboxylate ⇌ CO(2) + 5-amino-1-(5-phosphonato-D-ribosyl)imidazol-3-ium  (intracellular)
   Genes: MetaCyc_GH3E_4016_MONOMER or MetaCyc_GH3E_4017_MONOMER

16. Urea amidohydrolase, EC 3.5.1.5
   2 H(+) + urea + H2O ⇌ CO(2) + 2 NH4(+)  (intracellular)
   Genes: RPC_3692 or RPC_3695 or RPC_3696 or MetaCyc_GH3E_3744_MONOMER or MetaCyc_GH3E_3747_MONOMER or MetaCyc_GH3E_3748_MONOMER

17. ATP:carbamate phosphotransferase, EC 2.7.2.2
   2 H(+) + carbamoyl phosphate(2-) + ADP ⇌ CO(2) + NH4(+) + ATP  (intracellular)

18. Deoxyadenosine aminohydrolase, EC 3.5.4.17, 3.5.4.4
   H(+) + H2O + 2'-deoxyadenosine ⇌ NH4(+) + 2'-deoxyinosine  (intracellular)
   Genes: RPC_4230 or MetaCyc_GH3E_4287_MONOMER

19. Deoxyinosine:orthophosphate ribosyltransferase, EC 2.4.2.1, 2.4.2.4
   hypoxanthine + 2-deoxy-alpha-D-ribose 1-phosphate(2-) ⇌ phosphate + 2'-deoxyinosine  (intracellular)

20. Adenosine aminohydrolase, EC 3.5.4.4
   H(+) + H2O + adenosine ⇌ NH4(+) + inosine  (intracellular)
   Genes: RPC_4230 or MetaCyc_GH3E_4287_MONOMER

21. Inosine 5'-monophosphate phosphohydrolase, EC 3.1.3.1, 3.1.3.31, 3.1.3.5
   inosine + phosphate ⇌ IMP(2-) + H2O  (intracellular)
   Genes: RPC_1152 or RPC_2519

22. IMP:L-aspartate ligase (GDP-forming), EC 6.3.4.4
   H(+) + IMP(2-) + L-aspartate(1-) + GTP ⇌ 2 H(+) + GDP(2-) + N(6)-(1,2-dicarboxylatoethyl)-AMP(4-) + phosphate  (intracellular)
   Genes: RPC_4086 or MetaCyc_GH3E_4142_MONOMER

23. N6-(1,2-dicarboxyethyl)AMP AMP-lyase (fumarate-forming), EC 4.3.2.2
   AMP + fumarate(2-) ⇌ N(6)-(1,2-dicarboxylatoethyl)-AMP(4-)  (intracellular)
   Genes: RPC_1610 or MetaCyc_GH3E_1085_MONOMER or MetaCyc_GH3E_1633_MONOMER

24. ATP:GMP phosphotransferase, EC 2.7.4.8
   H(+) + GMP(3-) + ATP ⇌ GDP(2-) + ADP  (intracellular)
   Genes: RPC_2305 or MetaCyc_GH3E_2331_MONOMER

25. polyribonucleotide:phosphate guanylyltransferase, EC 2.7.7.8
   A 3'-phosphopolynucleotide + phosphate ⇌ GDP(2-) + A 3'-phosphopolynucleotide  (intracellular)
   Genes: RPC_0484

26. polyribonucleotide:phosphate adenylyltransferase, EC 2.7.7.8
   A 3'-phosphopolynucleotide + phosphate ⇌ A 3'-phosphopolynucleotide + ADP  (intracellular)
   Genes: RPC_0484

27. ATP:polynucleotide adenylyltransferase, EC 2.7.7.19, 2.7.7.48, 2.7.7.6
   ATP + A 3'-phosphopolynucleotide ⇌ diphosphate(3-) + A 3'-phosphopolynucleotide  (intracellular)
   Genes: RPC_2634 or RPC_3424 or RPC_3457 or RPC_3458

28. GTP:RNA guanylyltransferase (DNA-directed), EC 2.7.7.48, 2.7.7.6
   A 3'-phosphopolynucleotide + GTP ⇌ diphosphate(3-) + A 3'-phosphopolynucleotide  (intracellular)
   Genes: RPC_2634 or RPC_3424 or RPC_3457 or RPC_3458

29. Deoxyadenosine 5'-triphosphate:DNA deoxynucleotidyltransferase (DNA-directed), EC 2.7.7.7
   diphosphate(3-) + DNA ⇌ dATP + DNA  (intracellular)
   Genes: RPC_0002 or RPC_0286 or RPC_0297 or RPC_2315 or RPC_2433 or RPC_2704 or RPC_3293 or RPC_4848 or RPC_4857

30. 2'-Deoxyadenosine 5'-triphosphate:oxydized-thioredoxin 2'-oxidoreductase, EC 1.17.4.2
   thioredoxin + ATP ⇌ thioredoxin disulfide + H2O + dATP  (intracellular)
   Genes: RPC_3517

31. ATP:dADP phosphotransferase, EC 2.7.4.6
   ATP + dADP ⇌ dATP + ADP  (intracellular)
   Genes: RPC_2318 or RPC_2956 or RPC_3982 or MetaCyc_GH3E_2344_MONOMER

32. dATP:pyruvate 2-O-phosphotransferase, EC 2.7.1.40
   pyruvate + dATP ⇌ H(+) + dADP + phosphoenolpyruvate  (intracellular)
   Genes: RPC_2956 or RPC_3982 or RPC_2318

33. 2'-Deoxyadenosine 5'-diphosphate:oxidized-thioredoxin 2'-oxidoreductase, EC 1.17.4.1
   thioredoxin + ADP ⇌ thioredoxin disulfide + H2O + dADP  (intracellular)
   Genes: RPC_2380 or RPC_3518 or RPC_3519 or MetaCyc_GH3E_2406_MONOMER or MetaCyc_GH3E_3566_MONOMER or MetaCyc_GH3E_3567_MONOMER

34. ATP:dAMP phosphotransferase, EC 2.7.4.11, 2.7.4.3
   dADP + ADP ⇌ ATP + dAMP  (intracellular)
   Genes: RPC_3427

35. 2'-Deoxyadenosine 5'-monophosphate phosphohydrolase, EC 3.1.3.5
   H2O + dAMP ⇌ 2'-deoxyadenosine + phosphate  (intracellular)
   Genes: RPC_1152 or RPC_2519

36. ATP:deoxyadenosine 5'-phosphotransferase, EC 2.7.1.74, 2.7.1.76
   H(+) + dAMP + ADP ⇌ ATP + 2'-deoxyadenosine  (intracellular)
   Genes: RPC_1152 or RPC_2519

37. Deoxyadenosine:orthophosphate ribosyltransferase, EC 2.4.2.1, 2.4.2.4
   adenine + 2-deoxy-alpha-D-ribose 1-phosphate(2-) ⇌ 2'-deoxyadenosine + phosphate  (intracellular)

38. 2'-Deoxyguanosine 5'-triphosphate:oxydized-thioredoxin 2'-oxidoreductase, EC 1.17.4.2
   thioredoxin + GTP ⇌ thioredoxin disulfide + H2O + dGTP(3-)  (intracellular)
   Genes: RPC_3517

39. ATP:dGDP phosphotransferase, EC 2.7.4.6
   H(+) + ATP + dGDP ⇌ dGTP(3-) + ADP  (intracellular)
   Genes: RPC_2318 or RPC_2956 or RPC_3982 or MetaCyc_GH3E_2344_MONOMER

40. Deoxyguanosine 5'-triphosphate:DNA deoxynucleotidyltransferase (DNA-directed), EC 2.7.7.7
   diphosphate(3-) + DNA ⇌ dGTP(3-) + DNA  (intracellular)
   Genes: RPC_0002 or RPC_0286 or RPC_0297 or RPC_2315 or RPC_2433 or RPC_2704 or RPC_3293 or RPC_4848 or RPC_4857

41. dGTP:pyruvate 2-O-phosphotransferase, EC 2.7.1.40
   pyruvate + dGTP(3-) ⇌ H(+) + dGDP + phosphoenolpyruvate  (intracellular)
   Genes: RPC_2956 or RPC_3982 or RPC_2318

42. AMP:diphosphate phospho-D-ribosyltransferase, EC 2.4.2.7, 2.4.2.8
   adenine + 5-phosphoribosyl diphosphate ⇌ diphosphate(3-) + AMP  (intracellular)
   Genes: RPC_4387 or MetaCyc_GH3E_4453_MONOMER

43. Xanthosine-5'-phosphate:ammonia ligase (AMP-forming), EC 6.3.4.1, 6.3.5.2
   2 H(+) + diphosphate(3-) + GMP(3-) + AMP ⇌ NH4(+) + 5'-xanthylate(2-) + ATP  (intracellular)
   Genes: RPC_0056 or RPC_3063 or MetaCyc_GH3E_3101_MONOMER

44. IMP:NAD+ oxidoreductase, EC 1.1.1.205
   H(+) + NADH(2-) + 5'-xanthylate(2-) ⇌ IMP(2-) + H2O + NAD(+)  (intracellular)
   Genes: RPC_3071 or MetaCyc_GH3E_3109_MONOMER

45. Inosine 5'-triphosphate pyrophosphohydrolase, EC 3.6.1.-, 3.6.1.19, 3.6.1.8
   H2O + ITP(3-) ⇌ H(+) + diphosphate(3-) + IMP(2-)  (intracellular)
   Genes: RPC_2752 or RPC_0324

46. IMP 1,2-hydrolase (decyclizing), EC 2.1.2.3, 3.5.4.10
   IMP(2-) + H2O ⇌ 5-formamido-1-(5-phospho-D-ribosyl)imidazole-4-carboxamide(2-)  (intracellular)
   Genes: RPC_0023 or MetaCyc_GH3E_23_MONOMER

47. 10-Formyltetrahydrofolate:5'-phosphoribosyl-5-amino-4-imidazolecarboxamide formyltransferase, EC 2.1.2.3
   10-formyltetrahydrofolate(2-) + 5-amino-1-(5-phospho-D-ribosyl)imidazole-4-carboxamide(2-) ⇌ 5-formamido-1-(5-phospho-D-ribosyl)imidazole-4-carboxamide(2-) + (6S)-5,6,7,8-tetrahydrofolate  (intracellular)
   Genes: RPC_0023 or RPC_2325 or MetaCyc_GH3E_23_MONOMER

48. 5-formaminoimidazole-4-carboxamide-1-beta-D-ribofuranosyl 5'-monophosphate synthetase, EC 6.3.4.-
   ATP + 5-amino-1-(5-phospho-D-ribosyl)imidazole-4-carboxamide(2-) + formate ⇌ 5-formamido-1-(5-phospho-D-ribosyl)imidazole-4-carboxamide(2-) + ADP + phosphate  (intracellular)
   Genes: RPC_0023

49. 10-Formyltetrahydrofolate:5'-phosphoribosylglycinamide formyltransferase, EC 2.1.2.2
   H(+) + N(2)-formyl-N(1)-(5-phospho-D-ribosyl)glycinamide(2-) + (6S)-5,6,7,8-tetrahydrofolate ⇌ 10-formyltetrahydrofolate(2-) + N(1)-(5-phospho-D-ribosyl)glycinamide(1-)  (intracellular)
   Genes: RPC_2325 or RPC_0023 or MetaCyc_GH3E_2351_MONOMER

50. 5-Phospho-D-ribosylamine:glycine ligase (ADP-forming), EC 6.3.4.13
   H(+) + N(1)-(5-phospho-D-ribosyl)glycinamide(1-) + ADP + phosphate ⇌ glycine + ATP + 5-phosphonato-D-ribosylaminium(1-)  (intracellular)
   Genes: RPC_4619 or MetaCyc_GH3E_4689_MONOMER

51. ATP:sulfate adenylyltransferase, EC 2.7.7.4
   H(+) + ATP + sulfate ⇌ diphosphate(3-) + adenosine 5'-phosphosulfate  (intracellular)
   Genes: RPC_0063 or RPC_0064 or RPC_4016 or RPC_4017 or MetaCyc_GH3E_65_MONOMER or MetaCyc_GH3E_4072_MONOMER

52. ATP:adenylylsulfate 3'-phosphotransferase, EC 2.7.1.25
   H(+) + 3'-phosphoadenosine-5'-phosphosulfate + ADP ⇌ adenosine 5'-phosphosulfate + ATP  (intracellular)
   Genes: RPC_0064 or RPC_4017 or RPC_4249 or MetaCyc_GH3E_66_MONOMER or MetaCyc_GH3E_4073_MONOMER

53. GTP diphosphohydrolase (diphosphate-forming), EC 3.5.4.25, 3.6.1.19, 3.6.1.55, 3.6.1.8, 3.6.1.9
   H2O + GTP ⇌ H(+) + diphosphate(3-) + GMP(3-)  (intracellular)
   Genes: RPC_2752 or RPC_0324

54. Guanosine 5'-monophosphate phosphohydrolase, EC 3.1.3.1, 3.1.3.2, 3.1.3.25, 3.1.3.31, 3.1.3.5, 3.1.3.6, 3.6.1.11
   guanosine + phosphate ⇌ GMP(3-) + H2O  (intracellular)
   Genes: RPC_1152 or RPC_2519

55. GMP:diphosphate 5-phospho-alpha-D-ribosyltransferase, EC 2.4.2.22, 2.4.2.7, 2.4.2.8
   guanine + 5-phosphoribosyl diphosphate ⇌ diphosphate(3-) + GMP(3-)  (intracellular)
   Genes: RPC_3155 or RPC_4387

56. XTP pyrophosphohydrolase, EC 3.6.1.-, 3.6.1.19
   H(+) + diphosphate(3-) + 5'-xanthylate(2-) ⇌ XTP(3-) + H2O  (intracellular)
   Genes: RPC_0324

57. XMP:pyrophosphate phosphoribosyltransferase, EC 2.4.2.22, 2.4.2.8
   9H-xanthine + 5-phosphoribosyl diphosphate ⇌ diphosphate(3-) + 5'-xanthylate(2-)  (intracellular)
   Genes: RPC_3155 or MetaCyc_GH3E_3195_MONOMER

58. ATP diphosphohydrolase (diphosphate-forming), EC 3.6.1.8, 6.5.1.1, 6.5.1.3
   H2O + ATP ⇌ H(+) + diphosphate(3-) + AMP  (intracellular)
   Genes: RPC_2752

59. 2'-Deoxyinosine-5'-triphosphate pyrophosphohydrolase, EC 3.6.1.-, 3.6.1.19
   dITP + H2O ⇌ H(+) + diphosphate(3-) + dIMP  (intracellular)
   Genes: RPC_0324

60. 1-(5'-Phosphoribosyl)-5-amino-4-imidazolecarboxamide:pyrophosphate phosphoribosyltransferase, EC 2.4.2.7
   5-phosphoribosyl diphosphate + 5-amino-4-imidazolecarboxyamide ⇌ diphosphate(3-) + 5-amino-1-(5-phospho-D-ribosyl)imidazole-4-carboxamide(2-)  (intracellular)
   Genes: RPC_4387

61. 1-(5'-Phosphoribosyl)-5-amino-4-(N-succinocarboxamide)-imidazole AMP-lyase, EC 4.3.2.2
   (2S)-2-[5-amino-1-(5-O-phosphonato-beta-D-ribosyl)imidazole-4-carboxamido]succinate ⇌ 5-amino-1-(5-phospho-D-ribosyl)imidazole-4-carboxamide(2-) + fumarate(2-)  (intracellular)
   Genes: RPC_1610 or MetaCyc_GH3E_1085_MONOMER or MetaCyc_GH3E_1633_MONOMER

62. guanosine-3',5'-bis(diphosphate) 3'-diphosphohydrolase, EC 3.1.7.2
   H(+) + guanosine 3',5'-bis(diphosphate) + H2O ⇌ diphosphate(3-) + GDP(2-)  (intracellular)
   Genes: MetaCyc_GH3E_2668_MONOMER

63. ATP:GDP phosphotransferase, EC 2.7.4.6, 2.7.4.8
   H(+) + GTP + ADP ⇌ ATP + GDP(2-)  (intracellular)
   Genes: RPC_2318 or RPC_2956 or RPC_3982

64. GTP phosphohydrolase, EC 3.6.1.15, 3.6.1.3, 3.6.1.5, 3.6.5.-, 3.6.5.1, 3.6.5.2, 3.6.5.3, 3.6.5.4, 3.6.5.5, 3.6.5.6, 3.6.5.n1
   H(+) + H2O + GTP ⇌ H(+) + GDP(2-) + phosphate  (intracellular)
   Genes: MetaCyc_GH3E_161_MONOMER or MetaCyc_GH3E_3494_MONOMER

65. GTP diphosphate-lyase (cyclizing; 3',5'-cyclic-GMP-forming), EC 4.6.1.1, 4.6.1.2
   diphosphate(3-) + 3',5'-cyclic GMP(1-) ⇌ GTP  (intracellular)
   Genes: MetaCyc_GH3E_53_MONOMER or MetaCyc_GH3E_4548_MONOMER

66. ATP diphosphate-lyase (cyclizing; 3',5'-cyclic-AMP-forming), EC 4.6.1.1
   ATP ⇌ diphosphate(3-) + 3',5'-cyclic AMP(1-)  (intracellular)
   Genes: MetaCyc_GH3E_53_MONOMER or MetaCyc_GH3E_4548_MONOMER

67. Xanthosine 5'-phosphate phosphohydrolase, EC 3.1.3.5
   H2O + 5'-xanthylate(2-) ⇌ xanthosine + phosphate  (intracellular)
   Genes: RPC_1152 or RPC_2519 or MetaCyc_GH3E_1165_MONOMER

68. Xanthosine:orthophosphate ribosyltransferase, EC 2.4.2.-, 2.4.2.1
   9H-xanthine + alpha-D-ribose 1-phosphate(2-) ⇌ xanthosine + phosphate  (intracellular)

69. hypoxanthine:NAD+ oxidoreductase, EC 1.1.1.204, 1.17.1.4
   H2O + hypoxanthine + NAD(+) ⇌ H(+) + NADH(2-) + 9H-xanthine  (intracellular)
   Genes: RPC_1131 or RPC_1132 or RPC_1133 or RPC_4639 or RPC_4640 or MetaCyc_GH3E_1144_MONOMER or MetaCyc_GH3E_4711_MONOMER

70. xanthine:NAD+ oxidoreductase, EC 1.1.1.204, 1.17.1.4
   H(+) + NADH(2-) + 7,9-dihydro-1H-purine-2,6,8(3H)-trione ⇌ 9H-xanthine + H2O + NAD(+)  (intracellular)
   Genes: RPC_1131 or RPC_1132 or RPC_1133 or RPC_4639 or RPC_4640

71. Hypoxanthine:oxygen oxidoreductase, EC 1.17.1.4, 1.17.3.2, 1.2.3.11
   H2O + hypoxanthine + dioxygen ⇌ 9H-xanthine + hydrogen peroxide  (intracellular)
   Genes: RPC_1131 or RPC_1132 or RPC_1133 or RPC_4639 or RPC_4640

72. Xanthine:oxygen oxidoreductase, EC 1.17.3.2
   hydrogen peroxide + 7,9-dihydro-1H-purine-2,6,8(3H)-trione ⇌ 9H-xanthine + H2O + dioxygen  (intracellular)
   Genes: RPC_1131 or RPC_1132 or RPC_1133 or RPC_4639 or RPC_4640

73. inosine:phosphate alpha-D-ribosyltransferase, EC 2.4.2.1, 2.4.2.15, 2.4.2.44
   hypoxanthine + alpha-D-ribose 1-phosphate(2-) ⇌ inosine + phosphate  (intracellular)

74. ATP:D-ribose-5-phosphate diphosphotransferase, EC 2.7.6.1
   H(+) + AMP + 5-phosphoribosyl diphosphate ⇌ ATP + D-ribose 5-phosphate  (intracellular)
   Genes: RPC_1409 or MetaCyc_GH3E_1429_MONOMER

75. D-Ribose 1,5-phosphomutase, EC 5.4.2.2, 5.4.2.7
   alpha-D-ribose 1-phosphate(2-) ⇌ D-ribose 5-phosphate  (intracellular)
   Genes: RPC_1233 or RPC_4239

76. ADP-ribose ribophosphohydrolase, EC 3.6.1.-, 3.6.1.13, 3.6.1.21, 3.6.1.53
   H2O + ADP-D-ribose ⇌ 2 H(+) + AMP + D-ribose 5-phosphate  (intracellular)
   Genes: RPC_3722

77. 1-(5-Phosphoribosyl)-5-amino-4-carboxyimidazole:L-aspartate ligase (ADP-forming), EC 6.3.2.6
   H(+) + (2S)-2-[5-amino-1-(5-O-phosphonato-beta-D-ribosyl)imidazole-4-carboxamido]succinate + ADP + phosphate ⇌ ATP + L-aspartate(1-) + 5-amino-1-(5-phosphonato-D-ribosyl)imidazole-4-carboxylate  (intracellular)
   Genes: RPC_0345 or RPC_1584 or MetaCyc_GH3E_350_MONOMER or MetaCyc_GH3E_1607_MONOMER

78. 5-carboxyamino-1-(5-phospho-D-ribosyl)imidazole carboxymutase, EC 5.4.99.18
   5-amino-1-(5-phosphonato-D-ribosyl)imidazole-4-carboxylate ⇌ 5-carboxylatoamino-1-(5-O-phosphonato-D-ribosyl)imidazole(3-)  (intracellular)
   Genes: RPC_3960 or MetaCyc_GH3E_4016_MONOMER

79. ATP:ADP phosphatransferase, EC 2.4.2.12, 2.7.4.6, 3.6.4.10
   ATP + ADP ⇌ ATP + ADP  (intracellular)
   Genes: RPC_2318 or RPC_2956 or RPC_3982

80. ATP:AMP phosphotransferase, EC 2.7.4.3
   AMP + ATP ⇌ 2 ADP  (intracellular)
   Genes: RPC_3427 or MetaCyc_GH3E_3471_MONOMER

81. ATP:IDP phosphotransferase, EC 2.7.4.6
   H(+) + ATP + IDP ⇌ ITP(3-) + ADP  (intracellular)
   Genes: RPC_2318

82. guanosine 3'-diphosphate 5'-triphosphate 5'-phosphohydrolase, EC 3.6.1.11, 3.6.1.40
   2 H(+) + guanosine 3',5'-bis(diphosphate) + phosphate ⇌ H(+) + guanosine 3'-diphosphate 5'-triphosphate + H2O  (intracellular)
   Genes: RPC_2330 or RPC_3082

83. ATP:GTP 3'-diphosphotransferase, EC 2.7.6.5
   H(+) + AMP + guanosine 3'-diphosphate 5'-triphosphate ⇌ ATP + GTP  (intracellular)
   Genes: RPC_2635 or MetaCyc_GH3E_2668_MONOMER

84. ATP phosphohydrolase, EC 3.6.3.6
   H2O + ATP ⇌ H(+) + ADP + phosphate  (intracellular)
   Genes: RPC_2752 or MetaCyc_GH3E_3981_MONOMER or MetaCyc_GH3E_3993_MONOMER or MetaCyc_GH3E_928_MONOMER or MetaCyc_GH3E_1198_MONOMER or MetaCyc_GH3E_1656_MONOMER or MetaCyc_GH3E_1935_MONOMER or MetaCyc_GH3E_2147_MONOMER or MetaCyc_GH3E_3366_MONOMER or MetaCyc_GH3E_4342_MONOMER or MetaCyc_GH3E_4550_MONOMER or MetaCyc_GH3E_3118_MONOMER or MetaCyc_GH3E_3623_MONOMER or MetaCyc_GH3E_4814_MONOMER

85. ATP:dIDP phosphotransferase, EC 2.7.4.6
   dIDP + ATP ⇌ dITP + ADP  (intracellular)
   Genes: RPC_2318

86. ATP:adenosine 5'-phosphotransferase, EC 2.7.1.20, 2.7.1.74
   H(+) + AMP + ADP ⇌ adenosine + ATP  (intracellular)
   Genes: RPC_1152 or RPC_2519

87. Adenosine 5'-monophosphate phosphohydrolase, EC 3.1.3.1, 3.1.3.2, 3.1.3.31, 3.1.3.5, 3.1.3.6, 3.6.1.11, 3.6.1.5, 3.6.1.9
   adenosine + phosphate ⇌ AMP + H2O  (intracellular)
   Genes: RPC_1152 or RPC_2519 or MetaCyc_GH3E_2548_MONOMER

88. Adenosine:phosphate alpha-D-ribosyltransferase, EC 2.4.2.1, 2.4.2.28
   adenosine + phosphate ⇌ adenine + alpha-D-ribose 1-phosphate(2-)  (intracellular)

89. guanosine:phosphate alpha-D-ribosyltransferase, EC 2.4.2.1, 2.4.2.15
   guanine + alpha-D-ribose 1-phosphate(2-) ⇌ guanosine + phosphate  (intracellular)

Subsystem: Purine metabolism